One subsystem of ccme_p (ZOROLOLO/Chroococcidiopsis_GEM), a genome-scale metabolic model of an organism or community that the file does not name: 3 reactions and 18 genes.

- H2O + ATP → Phosphate + H+ + ADP in the cytosol. ATP phosphohydrolase (protein-secreting) (EC 7.1.2.2), encoded by NZ_CP083761_1_2578 or NZ_CP083761_1_113 or NZ_CP083761_1_1180 or NZ_CP083761_1_1711 or NZ_CP083761_1_3584 or NZ_CP083761_1_4726 or NZ_CP083761_1_5313 or NZ_CP083761_1_59 or NZ_CP083761_1_970. KEGG R00086; MetaNetX MNXR96131.
- H2O [cytosol] + ATP [cytosol] + Phosphate [extracellular space] → 2 Phosphate [cytosol] + H+ [cytosol] + ADP [cytosol]. phosphate-transporting ATPase (EC 7.3.2.1), encoded by NZ_CP083761_1_250 or NZ_CP083761_1_4978 or NZ_CP083761_1_4979 or NZ_CP083761_1_4980 or NZ_CP083761_1_4981 or NZ_CP083761_1_5313 or NZ_CP083761_1_5315 or NZ_CP083761_1_5316 or NZ_CP083761_1_79. MetaNetX MNXR102870.
- H+ [extracellular space] + Arsenate [extracellular space] ⇌ H+ [cytosol] + Arsenate [cytosol]. Arsenite transporter, encoded by NZ_CP083761_1_4225. MetaNetX MNXR96074.

Subsystem: arsenate detoxification I